Pathway: Degradation of aromatic compounds - Acinetobacter wuhouensis
KEGG pathway awu01220
Organism: Acinetobacter wuhouensis (Prokaryotes > Bacteria > other Gammaproteobacteria > Acinetobacter)
Genes are placed on KEGG's reference pathway by orthology. The organism may not use every step.
Class: Pathway map

Microorganisms are known to be capable of degrading diverse chemical substances including man-made chemicals in the environment that are mostly aromatic compounds. This diagram illustrates combination patterns of reaction modules for biodegradation of aromatic compounds, consisting of three main types of ring dihydroxylation modules, followed by meta- or ortho-cleavage modules, together with an optional preprocessing module for converting methyl group to carboxyl group on the aromatic ring.

Benzoate degradation, benzoate => catechol / methylbenzoate => methylcatechol (module M00551, complete in this genome)
1. Benzoate => (1R,6S)-1,6-Dihydroxycyclohexa-2,4-diene-1-carboxylate. Benzoate + NADH + H+ + Oxygen <=> (1R,6S)-1,6-Dihydroxycyclohexa-2,4-diene-1-carboxylate + NAD+ (R05621, EC 1.14.12.10). Catalysed by benzoate/toluate 1,2-dioxygenase subunit alpha: benA (BEN71_06065); benzoate/toluate 1,2-dioxygenase subunit beta: benB (BEN71_06060); benzoate/toluate 1,2-dioxygenase reductase component: BEN71_06055.
2. (1R,6S)-1,6-Dihydroxycyclohexa-2,4-diene-1-carboxylate => Catechol. (1R,6S)-1,6-Dihydroxycyclohexa-2,4-diene-1-carboxylate + NAD+ <=> Catechol + NADH + CO2 + H+ (R00813, EC 1.3.1.25). Catalysed by dihydroxycyclohexadiene carboxylate dehydrogenase: BEN71_06045.
3. New starting compound: Toluate => cis-1,2-Dihydroxy-4-methylcyclohexa-3,5-diene-1-carboxylate. Toluate + Oxygen + NADH + H+ <=> cis-1,2-Dihydroxy-4-methylcyclohexa-3,5-diene-1-carboxylate + NAD+ (R05290, EC 1.14.12.-). Catalysed by benzoate/toluate 1,2-dioxygenase subunit alpha: benA; benzoate/toluate 1,2-dioxygenase subunit beta: benB; benzoate/toluate 1,2-dioxygenase reductase component: BEN71_06055.
4. cis-1,2-Dihydroxy-4-methylcyclohexa-3,5-diene-1-carboxylate => 4-Methylcatechol. cis-1,2-Dihydroxy-4-methylcyclohexa-3,5-diene-1-carboxylate + NAD+ <=> 4-Methylcatechol + CO2 + NADH + H+ (R05292, EC 1.3.1.67). Catalysed by dihydroxycyclohexadiene carboxylate dehydrogenase: BEN71_06045.
5. New starting compound: o-Toluate => 1,2-Dihydroxy-6-methylcyclohexa-3,5-dienecarboxylate. o-Toluate + Oxygen + NADH + H+ <=> 1,2-Dihydroxy-6-methylcyclohexa-3,5-dienecarboxylate + NAD+ (R05428, EC 1.14.12.-). Catalysed by benzoate/toluate 1,2-dioxygenase subunit alpha: benA; benzoate/toluate 1,2-dioxygenase subunit beta: benB; benzoate/toluate 1,2-dioxygenase reductase component: BEN71_06055.
6. 1,2-Dihydroxy-6-methylcyclohexa-3,5-dienecarboxylate => 2,3-Dihydroxytoluene. 1,2-Dihydroxy-6-methylcyclohexa-3,5-dienecarboxylate + NAD+ <=> 2,3-Dihydroxytoluene + NADH + CO2 + H+ (R05314, EC 1.3.1.68). Catalysed by dihydroxycyclohexadiene carboxylate dehydrogenase: BEN71_06045.
7. New starting compound: m-Methylbenzoate => 1,6-Dihydroxy-5-methylcyclohexa-2,4-dienecarboxylate. m-Methylbenzoate + NADH + Oxygen + H+ <=> 1,6-Dihydroxy-5-methylcyclohexa-2,4-dienecarboxylate + NAD+ (R05665, EC 1.14.12.-). Catalysed by benzoate/toluate 1,2-dioxygenase subunit alpha: benA; benzoate/toluate 1,2-dioxygenase subunit beta: benB; benzoate/toluate 1,2-dioxygenase reductase component: BEN71_06055.
8. 1,6-Dihydroxy-5-methylcyclohexa-2,4-dienecarboxylate => 2,3-Dihydroxytoluene. 1,6-Dihydroxy-5-methylcyclohexa-2,4-dienecarboxylate + NAD+ <=> 2,3-Dihydroxytoluene + CO2 + NADH + H+ (R05309, EC 1.3.1.-). Catalysed by dihydroxycyclohexadiene carboxylate dehydrogenase: BEN71_06045.

Catechol ortho-cleavage, catechol => 3-oxoadipate (module M00568, complete in this genome)
1. Catechol => cis,cis-Muconate. Catechol + Oxygen <=> cis,cis-Muconate (R00817, EC 1.13.11.1). Catalysed by catechol 1,2-dioxygenase: catA (BEN71_06025).
2. cis,cis-Muconate <=> (S)-5-Oxo-2,5-dihydrofuran-2-acetate (R06989, EC 5.5.1.1). Catalysed by muconate cycloisomerase: BEN71_06005.
3. (S)-5-Oxo-2,5-dihydrofuran-2-acetate <=> 2-Oxo-2,3-dihydrofuran-5-acetate (R06990, EC 5.3.3.4). Catalysed by muconolactone D-isomerase: catC (BEN71_06000).
4. 2-Oxo-2,3-dihydrofuran-5-acetate => 3-Oxoadipate. 2-Oxo-2,3-dihydrofuran-5-acetate + H2O <=> 3-Oxoadipate (R02991, EC 3.1.1.24). Catalysed by 3-oxoadipate enol-lactonase: pcaD (BEN71_05980).

Benzene degradation, benzene => catechol (module M00548, complete in this genome)
1. Benzene => Phenol. Benzene + Oxygen + NADH + H+ <=> Phenol + NAD+ + H2O (R10042, EC 1.14.13.244). Catalysed by phenol/toluene 2-monooxygenase (NADH) P3/A3: BEN71_12695; phenol/toluene 2-monooxygenase (NADH) P1/A1: BEN71_12685; phenol/toluene 2-monooxygenase (NADH) P2/A2: BEN71_12690; phenol/toluene 2-monooxygenase (NADH) P4/A4: BEN71_12700; phenol/toluene 2-monooxygenase (NADH) P5/A5: BEN71_12705; phenol/toluene 2-monooxygenase (NADH) P0/A0: BEN71_12680.
2. Phenol => Catechol. Phenol + Oxygen + NADH + H+ <=> Catechol + NAD+ + H2O (R10043, EC 1.14.13.244). Catalysed by phenol/toluene 2-monooxygenase (NADH) P3/A3: BEN71_12695; phenol/toluene 2-monooxygenase (NADH) P1/A1: BEN71_12685; phenol/toluene 2-monooxygenase (NADH) P2/A2: BEN71_12690; phenol/toluene 2-monooxygenase (NADH) P4/A4: BEN71_12700; phenol/toluene 2-monooxygenase (NADH) P5/A5: BEN71_12705; phenol/toluene 2-monooxygenase (NADH) P0/A0: BEN71_12680.

Trans-cinnamate degradation, trans-cinnamate => acetyl-CoA (module M00545, partly present)
1. trans-Cinnamate => cis-3-(3-Carboxyethenyl)-3,5-cyclohexadiene-1,2-diol. trans-Cinnamate + Oxygen + NADH + H+ <=> cis-3-(3-Carboxyethenyl)-3,5-cyclohexadiene-1,2-diol + NAD+ (R06783, EC 1.14.12.19). Catalysed by 3-phenylpropionate/trans-cinnamate dioxygenase ferredoxin reductase component: BEN71_02760; 3-phenylpropionate/trans-cinnamate dioxygenase subunit alpha: BEN71_02735; 3-phenylpropionate/trans-cinnamate dioxygenase subunit beta: BEN71_02740; 3-phenylpropionate/trans-cinnamate dioxygenase ferredoxin component: BEN71_02745.
2. cis-3-(3-Carboxyethenyl)-3,5-cyclohexadiene-1,2-diol => trans-2,3-Dihydroxycinnamate. Reaction R06785. No gene is listed for this step.
3. From the substrate of step 1: trans-Cinnamate => trans-3-Hydroxycinnamate. Reaction R06781. No gene is listed for this step.
4. trans-3-Hydroxycinnamate => trans-2,3-Dihydroxycinnamate. trans-3-Hydroxycinnamate + Oxygen + NADH + H+ <=> trans-2,3-Dihydroxycinnamate + H2O + NAD+ (R06787, EC 1.14.13.127). Catalysed by 3-(3-hydroxy-phenyl)propionate hydroxylase: BEN71_14360.
5. trans-2,3-Dihydroxycinnamate => 2-Hydroxy-6-ketononatrienedioate. trans-2,3-Dihydroxycinnamate + Oxygen <=> 2-Hydroxy-6-ketononatrienedioate (R06788, EC 1.13.11.16). Catalysed by 2,3-dihydroxyphenylpropionate 1,2-dioxygenase: BEN71_02755.
6. 2-Hydroxy-6-ketononatrienedioate => 2-Hydroxy-2,4-pentadienoate. Reaction R06789. No gene is listed for this step.
7. 2-Hydroxy-2,4-pentadienoate => 4-Hydroxy-2-oxopentanoate. 2-Hydroxy-2,4-pentadienoate + H2O <=> 4-Hydroxy-2-oxopentanoate (R02601, EC 4.2.1.80). Catalysed by 2-keto-4-pentenoate hydratase: BEN71_02680.
8. 4-Hydroxy-2-oxopentanoate => Acetaldehyde. Acetaldehyde + Pyruvate <=> 4-Hydroxy-2-oxopentanoate (R00750, EC 4.1.3.39). Catalysed by 4-hydroxy-2-oxovalerate/4-hydroxy-2-oxohexanoate aldolase: dmpG (BEN71_02690).
9. Acetaldehyde => Acetyl-CoA. Acetaldehyde + CoA + NAD+ <=> Acetyl-CoA + NADH + H+ (R00228, EC 1.2.1.10). Catalysed by acetaldehyde/propanal dehydrogenase: BEN71_02685.

Further reactions
- 2-Hydroxymuconate semialdehyde => 2-Hydroxy-2,4-pentadienoate. 2-Hydroxy-2,4-pentadienoate + Formate <=> 2-Hydroxymuconate semialdehyde + H2O (R02604, EC 3.7.1.9). Catalysed by 2-hydroxymuconate-semialdehyde hydrolase: BEN71_02710.
- 2-Hydroxy-5-methyl-cis,cis-muconic semialdehyde => 2-Hydroxy-cis-hex-2,4-dienoate. 2-Hydroxy-5-methyl-cis,cis-muconic semialdehyde + H2O <=> Formate + 2-Hydroxy-cis-hex-2,4-dienoate (R05865, EC 3.7.1.9). Catalysed by 2-hydroxymuconate-semialdehyde hydrolase: BEN71_02710.
- 4-Hydroxy-2-oxohexanoic acid => Pyruvate + Propanal. Propanal + Pyruvate <=> 4-Hydroxy-2-oxohexanoic acid (R05298, EC 4.1.3.43). Catalysed by 4-hydroxy-2-oxovalerate/4-hydroxy-2-oxohexanoate aldolase: dmpG.
- Propanal => Propanoyl-CoA. Propanal + NAD+ + CoA <=> Propanoyl-CoA + NADH + H+ (R09097, EC 1.2.1.87). Catalysed by acetaldehyde/propanal dehydrogenase: BEN71_02685.
- 5-Carboxymethyl-2-hydroxymuconate <=> 5-Carboxy-2-oxohept-3-enedioate (R04379, EC 5.3.3.10). Catalysed by 5-carboxymethyl-2-hydroxymuconate isomerase: BEN71_08975.
- 4-Methylcatechol => 3-Methyl-cis,cis-hexadienedioate. 4-Methylcatechol + Oxygen <=> 3-Methyl-cis,cis-hexadienedioate (R05299, EC 1.13.11.1). Catalysed by catechol 1,2-dioxygenase: catA.
- 3-Methyl-cis,cis-hexadienedioate <=> 3-Methylmuconolactone (R09229, EC 5.5.1.1). Catalysed by muconate cycloisomerase: BEN71_06005.
- Toluate => cis-1,2-Dihydroxy-4-methylcyclohexa-3,5-diene-1-carboxylate. Toluate + Oxygen + NADPH + H+ <=> cis-1,2-Dihydroxy-4-methylcyclohexa-3,5-diene-1-carboxylate + NADP+ (R05291, EC 1.14.12.-). Catalysed by benzoate/toluate 1,2-dioxygenase subunit alpha: benA; benzoate/toluate 1,2-dioxygenase subunit beta: benB; benzoate/toluate 1,2-dioxygenase reductase component: BEN71_06055.
- cis-1,2-Dihydroxy-4-methylcyclohexa-3,5-diene-1-carboxylate => 4-Methylcatechol. cis-1,2-Dihydroxy-4-methylcyclohexa-3,5-diene-1-carboxylate + NADP+ <=> 4-Methylcatechol + CO2 + NADPH + H+ (R05293, EC 1.3.1.67). Catalysed by dihydroxycyclohexadiene carboxylate dehydrogenase: BEN71_06045.
- 2-Carboxy-2,5-dihydro-5-oxofuran-2-acetate => 2-Oxo-2,3-dihydrofuran-5-acetate. 2-Carboxy-2,5-dihydro-5-oxofuran-2-acetate <=> 2-Oxo-2,3-dihydrofuran-5-acetate + CO2 (R03470, EC 4.1.1.44). Catalysed by 4-carboxymuconolactone decarboxylase: BEN71_06170.
- Benzoate => (1R,6S)-1,6-Dihydroxycyclohexa-2,4-diene-1-carboxylate. Benzoate + NADPH + H+ + Oxygen <=> (1R,6S)-1,6-Dihydroxycyclohexa-2,4-diene-1-carboxylate + NADP+ (R05622, EC 1.14.12.10). Catalysed by benzoate/toluate 1,2-dioxygenase subunit alpha: benA; benzoate/toluate 1,2-dioxygenase subunit beta: benB; benzoate/toluate 1,2-dioxygenase reductase component: BEN71_06055.
- Toluene => o-Cresol. Toluene + Oxygen + NADH + H+ <=> o-Cresol + NAD+ + H2O (R03560, EC 1.14.13.243). Catalysed by phenol/toluene 2-monooxygenase (NADH) P3/A3: BEN71_12695; phenol/toluene 2-monooxygenase (NADH) P1/A1: BEN71_12685; phenol/toluene 2-monooxygenase (NADH) P2/A2: BEN71_12690; phenol/toluene 2-monooxygenase (NADH) P4/A4: BEN71_12700; phenol/toluene 2-monooxygenase (NADH) P5/A5: BEN71_12705; phenol/toluene 2-monooxygenase (NADH) P0/A0: BEN71_12680.
- o-Cresol => 2,3-Dihydroxytoluene. o-Cresol + Oxygen + NADH + H+ <=> 2,3-Dihydroxytoluene + NAD+ + H2O (R03608, EC 1.14.13.243). Catalysed by phenol/toluene 2-monooxygenase (NADH) P3/A3: BEN71_12695; phenol/toluene 2-monooxygenase (NADH) P1/A1: BEN71_12685; phenol/toluene 2-monooxygenase (NADH) P2/A2: BEN71_12690; phenol/toluene 2-monooxygenase (NADH) P4/A4: BEN71_12700; phenol/toluene 2-monooxygenase (NADH) P5/A5: BEN71_12705; phenol/toluene 2-monooxygenase (NADH) P0/A0: BEN71_12680.
- 2-Hydroxy-6-oxoocta-2,4,7-trienoate => Acrylic acid + 2-Hydroxy-2,4-pentadienoate. 2-Hydroxy-6-oxoocta-2,4,7-trienoate + H2O <=> 2-Hydroxy-2,4-pentadienoate + Acrylic acid (R05362, EC 3.7.1.9). Catalysed by 2-hydroxymuconate-semialdehyde hydrolase: BEN71_02710.
- 3-(3-Hydroxyphenyl)propanoic acid => 3-(2,3-Dihydroxyphenyl)propanoate. 3-(3-Hydroxyphenyl)propanoic acid + Oxygen + NADH + H+ <=> 3-(2,3-Dihydroxyphenyl)propanoate + H2O + NAD+ (R06786, EC 1.14.13.127). Catalysed by 3-(3-hydroxy-phenyl)propionate hydroxylase: BEN71_14360.
- 3-(2,3-Dihydroxyphenyl)propanoate => 2-Hydroxy-6-oxonona-2,4-diene-1,9-dioate. 3-(2,3-Dihydroxyphenyl)propanoate + Oxygen <=> 2-Hydroxy-6-oxonona-2,4-diene-1,9-dioate (R04376, EC 1.13.11.16). Catalysed by 2,3-dihydroxyphenylpropionate 1,2-dioxygenase: BEN71_02755.
- Phenylpropanoate => cis-3-(Carboxy-ethyl)-3,5-cyclo-hexadiene-1,2-diol. Phenylpropanoate + Oxygen + NADH + H+ <=> cis-3-(Carboxy-ethyl)-3,5-cyclo-hexadiene-1,2-diol + NAD+ (R06782, EC 1.14.12.19). Catalysed by 3-phenylpropionate/trans-cinnamate dioxygenase ferredoxin reductase component: BEN71_02760; 3-phenylpropionate/trans-cinnamate dioxygenase subunit alpha: BEN71_02735; 3-phenylpropionate/trans-cinnamate dioxygenase subunit beta: BEN71_02740; 3-phenylpropionate/trans-cinnamate dioxygenase ferredoxin component: BEN71_02745.
- 1-Hydroxymethylnaphthalene => 1-Naphthaldehyde. 1-Hydroxymethylnaphthalene + NAD+ <=> 1-Naphthaldehyde + NADH + H+ (R06917, EC 1.1.1.1). Catalysed by S-(hydroxymethyl)glutathione dehydrogenase / alcohol dehydrogenase: BEN71_09750; alcohol dehydrogenase: BEN71_11890.
- (2-Naphthyl)methanol => 2-Naphthaldehyde. (2-Naphthyl)methanol + NAD+ <=> 2-Naphthaldehyde + NADH + H+ (R06927, EC 1.1.1.1). Catalysed by S-(hydroxymethyl)glutathione dehydrogenase / alcohol dehydrogenase: BEN71_09750; alcohol dehydrogenase: BEN71_11890.
- 2-Fluorobenzoate => 6-Fluorocyclohexadiene-cis,cis-1,2-diol-1-carboxylate. 2-Fluorobenzoate + NADH + H+ + Oxygen <=> 6-Fluorocyclohexadiene-cis,cis-1,2-diol-1-carboxylate + NAD+ (R08101, EC 1.14.12.10). Catalysed by benzoate/toluate 1,2-dioxygenase subunit alpha: benA; benzoate/toluate 1,2-dioxygenase subunit beta: benB; benzoate/toluate 1,2-dioxygenase reductase component: BEN71_06055.
- 3-Fluorobenzoate => 5-Fluorocyclohexadiene-cis,cis-1,2-diol-1-carboxylate. 3-Fluorobenzoate + NADH + H+ + Oxygen <=> 5-Fluorocyclohexadiene-cis,cis-1,2-diol-1-carboxylate + NAD+ (R08109, EC 1.14.12.10). Catalysed by benzoate/toluate 1,2-dioxygenase subunit alpha: benA; benzoate/toluate 1,2-dioxygenase subunit beta: benB; benzoate/toluate 1,2-dioxygenase reductase component: BEN71_06055.
- 5-Fluorocyclohexadiene-cis,cis-1,2-diol-1-carboxylate => 4-Fluorocatechol. 5-Fluorocyclohexadiene-cis,cis-1,2-diol-1-carboxylate + NAD+ <=> 4-Fluorocatechol + NADH + CO2 + H+ (R08112, EC 1.3.1.25). Catalysed by dihydroxycyclohexadiene carboxylate dehydrogenase: BEN71_06045.
- 4-Fluorobenzoate => 4-Fluorocyclohexadiene-cis,cis-1,2-diol-1-carboxylate. 4-Fluorobenzoate + NADH + H+ + Oxygen <=> 4-Fluorocyclohexadiene-cis,cis-1,2-diol-1-carboxylate + NAD+ (R08110, EC 1.14.12.10). Catalysed by benzoate/toluate 1,2-dioxygenase subunit alpha: benA; benzoate/toluate 1,2-dioxygenase subunit beta: benB; benzoate/toluate 1,2-dioxygenase reductase component: BEN71_06055.
- 4-Fluorocyclohexadiene-cis,cis-1,2-diol-1-carboxylate => 4-Fluorocatechol. 4-Fluorocyclohexadiene-cis,cis-1,2-diol-1-carboxylate + NAD+ <=> 4-Fluorocatechol + NADH + CO2 + H+ (R08113, EC 1.3.1.25). Catalysed by dihydroxycyclohexadiene carboxylate dehydrogenase: BEN71_06045.

Modules complete in this genome
- Benzene degradation, benzene => catechol (M00548)
- Benzoate degradation, benzoate => catechol / methylbenzoate => methylcatechol (M00551)
- Catechol ortho-cleavage, catechol => 3-oxoadipate (M00568)
